metaCycRxns (SysBioChalmers/RAVEN): tRNA splicing I
Organism: an organism or community that the file does not name
7 reactions.

1. splicing endonuclease, EC 4.6.1.16
   CPD0-2350 → Pre-tRNA-3-prime-half-molecules + Pre-tRNA-5-prime-half-molecules + a tRNA intron with a 2',3'-cyclic phosphate and a 5'-hydroxyl terminus

2. RXN-17940
   ATP + Pre-tRNA-3-prime-half-molecules → ADP + H+ + 5'-phospho-ribonucleotide-[tRNAHis]

3. RXN-17941
   ATP + 5'-phospho-ribonucleotide-[tRNAHis] + Pre-tRNA-5-prime-half-molecules-2P → 2'-phospho-[ligated tRNA] + AMP + PPi

4. 2'-phospho-[ligated tRNA]:NAD+ phosphotransferase, EC 2.7.1.160
   2'-phospho-[ligated tRNA] + NAD → 5'-O-{[({[(3aR,5R,6R,6aR)-6-hydroxy-2,2-dioxidotetrahydrofuro[2,3-d][1,3,2]dioxaphosphol-5-yl]methoxy}phosphinato)oxy]phosphinato}adenosine + Nicotinamide + CPD0-2350

5. ADP-ribose 1",2"-cyclic phosphate 2''-phosphodiesterase
   5'-O-{[({[(3aR,5R,6R,6aR)-6-hydroxy-2,2-dioxidotetrahydrofuro[2,3-d][1,3,2]dioxaphosphol-5-yl]methoxy}phosphinato)oxy]phosphinato}adenosine + H2O → ADP ribose 1''-phosphate + H+
   Evidence: PMID 10734185

6. RXN-17939
   Pre-tRNA-5-prime-half-molecules + H2O → H+ + Pre-tRNA-5-prime-half-molecules-2P

7. ADP-ribose 1''-phosphate phosphatase, EC 3.1.3.84
   ADP ribose 1''-phosphate + H2O → ADPribose + Phosphate